Path2Models BMID000000140385: Fatty acid biosynthesis
Organism: Anaeromyxobacter dehalogenans (strain 2CP-1 / ATCC BAA-258)
45 reactions and 20 genes.
The model assigns no subsystems; reactions are grouped by the KEGG pathway of their KEGG reaction, so a group may be only a fragment of its pathway. Arrows are two-way because the pipeline did not curate directions.

reaction | equation | compartment | EC | gene rule | PMID
MNXR1839_i: R07765 | H(+) + NADH(2-) + (2E)-Octadecenoyl-[acp] <=> Octadecanoyl-[acyl-carrier protein] + NAD(+) | intracellular | 1.3.1.93 | A2cp1_3632 | -
MNXR59480_i: Acyl-[acyl-carrier-protein],hydrogen-donor:oxygen oxidoreductase | Oleoyl-[acyl-carrier protein] + 2 H2O + an oxidized electron acceptor <=> Octadecanoyl-[acyl-carrier protein] + AH2 + dioxygen | intracellular | 1.14.19.2 | A2cp1_2221 | -
MNXR1835_i: Hexadecanoyl-[acyl-carrier protein]:malonyl-CoA C-acyltransferase(decarboxylating, oxoacyl- and enoyl-reducing) | H(+) + NADH(2-) + trans-Hexadec-2-enoyl-[acp] <=> NAD(+) + palmitoyl-[acyl-carrier protein] | intracellular | 1.3.1.9, 2.3.1.86 | A2cp1_3632 | -
MNXR36453_i: R07762 | CO(2) + 3-Oxostearoyl-[acp] + holo-[acyl-carrier protein] <=> carboxyacetyl-[acyl-carrier protein] + palmitoyl-[acyl-carrier protein] | intracellular | 2.3.1.179, 2.3.1.199, 2.3.1.41 | A2cp1_2930 | -
MNXR1836_i: Hexadecanoyl-[acyl-carrier protein:malonyl-CoA C-acyltransferase(decarboxylating, oxoacyl- and enoyl-reducing and thioester-hydrolysing) | H(+) + trans-Hexadec-2-enoyl-[acp] + NADPH <=> NADP(+) + palmitoyl-[acyl-carrier protein] | intracellular | 1.3.1.10, 2.3.1.85 | A2cp1_3632 | -
MNXR192_i: R07763 | H(+) + 3-Oxostearoyl-[acp] + NADPH <=> 3-Hydroxyoctadecanoyl-[acp] + NADP(+) | intracellular | 1.1.1.100 | A2cp1_2743 or A2cp1_2932 or A2cp1_2944 or A2cp1_3331 or A2cp1_3385 | -
MNXR148_i: R07764 | H2O + (2E)-Octadecenoyl-[acp] <=> 3-Hydroxyoctadecanoyl-[acp] | intracellular | 4.2.1.134 | A2cp1_1212 | -
MNXR190_i: (3R)-3-Hydroxypalmitoyl-[acyl-carrier-protein]:NADP+ oxidoreductase | H(+) + 3-oxopalmitoyl-[acyl-carrier protein] + NADPH <=> (3R)-3-Hydroxypalmitoyl-[acyl-carrier protein] + NADP(+) | intracellular | 1.1.1.100, 2.3.1.85, 2.3.1.86 | A2cp1_2743 or A2cp1_2932 or A2cp1_2944 or A2cp1_3331 or A2cp1_3385 | -
MNXR146_i: (3R)-3-Hydroxypalmitoyl-[acyl-carrier-protein] hydro-lyase | H2O + trans-Hexadec-2-enoyl-[acp] <=> (3R)-3-Hydroxypalmitoyl-[acyl-carrier protein] | intracellular | 2.3.1.85, 2.3.1.86, 4.2.1.59, 4.2.1.61 | A2cp1_1212 | -
MNXR188_i: (3R)-3-Hydroxytetradecanoyl-[acyl-carrier-protein]:NADP+ oxidoreductase | H(+) + 3-Oxotetradecanoyl-[acp] + NADPH <=> (3R)-3-Hydroxytetradecanoyl-[acyl-carrier protein] + NADP(+) | intracellular | 1.1.1.100, 2.3.1.85, 2.3.1.86 | A2cp1_2743 or A2cp1_2932 or A2cp1_2944 or A2cp1_3331 or A2cp1_3385 | -
MNXR144_i: (3R)-3-Hydroxypalmitoyl-[acyl-carrier-protein] hydro-lyase | H2O + trans-Tetradec-2-enoyl-[acp] <=> (3R)-3-Hydroxytetradecanoyl-[acyl-carrier protein] | intracellular | 2.3.1.85, 2.3.1.86, 4.2.1.59, 4.2.1.61 | A2cp1_1212 | -
MNXR186_i: (3R)-3-Hydroxydodecanoyl-[acyl-carrier-protein]:NADP+ oxidoreductase | H(+) + 3-Oxododecanoyl-[acp] + NADPH <=> (R)-3-Hydroxydodecanoyl-[acp] + NADP(+) | intracellular | 1.1.1.100, 2.3.1.85, 2.3.1.86 | A2cp1_2743 or A2cp1_2932 or A2cp1_2944 or A2cp1_3331 or A2cp1_3385 | -
MNXR142_i: (3R)-3-Hydroxybutanoyl-[acyl-carrier-protein] hydro-lyase | H2O + trans-Dodec-2-enoyl-[acp] <=> (R)-3-Hydroxydodecanoyl-[acp] | intracellular | 2.3.1.85, 2.3.1.86, 4.2.1.58, 4.2.1.59, 4.2.1.60, 4.2.1.61 | A2cp1_1212 | -
MNXR185_i: (3R)-3-Hydroxydecanoyl-[acyl-carrier-protein]:NADP+ oxidoreductase | H(+) + 3-Oxodecanoyl-[acp] + NADPH <=> (3R)-3-Hydroxydecanoyl-[acyl-carrier protein] + NADP(+) | intracellular | 1.1.1.100, 2.3.1.85, 2.3.1.86 | A2cp1_2743 or A2cp1_2932 or A2cp1_2944 or A2cp1_3331 or A2cp1_3385 | -
MNXR141_i: (3R)-3-Hydroxybutanoyl-[acyl-carrier-protein] hydro-lyase | H2O + trans-Dec-2-enoyl-[acp] <=> (3R)-3-Hydroxydecanoyl-[acyl-carrier protein] | intracellular | 2.3.1.85, 2.3.1.86, 4.2.1.58, 4.2.1.59, 4.2.1.60, 4.2.1.61 | A2cp1_1212 | -
MNXR196_i: (3R)-3-Hydroxyoctanoyl-[acyl-carrier-protein]:NADP+ oxidoreductase | H(+) + 3-Oxooctanoyl-[acp] + NADPH <=> (3R)-3-Hydroxyoctanoyl-[acyl-carrier protein] + NADP(+) | intracellular | 1.1.1.100, 2.3.1.85, 2.3.1.86 | A2cp1_2743 or A2cp1_2932 or A2cp1_2944 or A2cp1_3331 or A2cp1_3385 | -
MNXR152_i: (3R)-3-Hydroxybutanoyl-[acyl-carrier-protein] hydro-lyase | H2O + trans-Oct-2-enoyl-[acp] <=> (3R)-3-Hydroxyoctanoyl-[acyl-carrier protein] | intracellular | 2.3.1.85, 2.3.1.86, 4.2.1.58, 4.2.1.59, 4.2.1.61 | A2cp1_1212 | -
MNXR195_i: (3R)-3-Hydroxyhexanoyl-[acyl-carrier-protein]:NADP+ oxidoreductase | H(+) + 3-Oxohexanoyl-[acp] + NADPH <=> (R)-3-Hydroxyhexanoyl-[acp] + NADP(+) | intracellular | 1.1.1.100, 2.3.1.85, 2.3.1.86 | A2cp1_2743 or A2cp1_2932 or A2cp1_2944 or A2cp1_3331 or A2cp1_3385 | -
MNXR151_i: (3R)-3-Hydroxybutanoyl-[acyl-carrier-protein] hydro-lyase | H2O + trans-Hex-2-enoyl-[acp] <=> (R)-3-Hydroxyhexanoyl-[acp] | intracellular | 2.3.1.85, 2.3.1.86, 4.2.1.58, 4.2.1.59 | A2cp1_1212 | -
MNXR15709_i: (3R)-3-Hydroxybutanoyl-[acyl-carrier protein]:NADP+ oxidoreductase | H(+) + acetoacetyl-[acyl-carrier protein] + NADPH <=> NADP(+) + (3R)-3-Hydroxybutanoyl-[acyl-carrier protein] | intracellular | 1.1.1.100, 2.3.1.85, 2.3.1.86 | A2cp1_2743 or A2cp1_2932 or A2cp1_2944 or A2cp1_3331 or A2cp1_3385 | -
MNXR7646_i: (3R)-3-Hydroxybutanoyl-[acyl-carrier-protein] hydro-lyase | H2O + But-2-enoyl-[acyl-carrier protein] <=> (3R)-3-Hydroxybutanoyl-[acyl-carrier protein] | intracellular | 4.2.1.58, 4.2.1.59 | A2cp1_1212 | -
MNXR1832_i: Tetradecanoyl-[acyl-carrier protein]:malonyl-CoA C-acyltransferase(decarboxylating, oxoacyl- and enoyl-reducing and thioester-hydrolysing) | H(+) + trans-Tetradec-2-enoyl-[acp] + NADPH <=> NADP(+) + myristoyl-[acyl-carrier protein] | intracellular | 1.3.1.10, 2.3.1.85 | A2cp1_3632 | -
MNXR36129_i: Tetradecanoyl-[acyl-carrier protein]:malonyl-[acyl-carrier-protein] C-acyltransferase (decarboxylating) | CO(2) + 3-oxopalmitoyl-[acyl-carrier protein] + holo-[acyl-carrier protein] <=> carboxyacetyl-[acyl-carrier protein] + myristoyl-[acyl-carrier protein] | intracellular | 2.3.1.179, 2.3.1.180, 2.3.1.41, 2.3.1.85, 2.3.1.86 | A2cp1_2930 | -
MNXR36022_i: Acyl-[acyl-carrier-protein]:malonyl-[acyl-carrier-protein] C-acyltransferase (decarboxylating) | acetyl-[acyl-carrier protein] + carboxyacetyl-[acyl-carrier protein] <=> acetoacetyl-[acyl-carrier protein] + CO(2) + holo-[acyl-carrier protein] | intracellular | 2.3.1.179, 2.3.1.180, 2.3.1.41, 2.3.1.85, 2.3.1.86 | A2cp1_0005 or A2cp1_2934 or A2cp1_2930 | -
MNXR35617_i: acetyl-CoA:[acyl-carrier-protein] S-acetyltransferase | CoA + acetyl-[acyl-carrier protein] <=> acetyl-CoA(4-) + holo-[acyl-carrier protein] | intracellular | 2.3.1.179, 2.3.1.180, 2.3.1.38, 2.3.1.41, 2.3.1.85, 2.3.1.86 | A2cp1_0005 or A2cp1_2934 | -
MNXR54913_i: dodecanoyl-[acyl-carrier-protein]:malonyl-[acyl-carrier-protein] C-acyltransferase (decarboxylating) | CO(2) + 3-Oxotetradecanoyl-[acp] + holo-[acyl-carrier protein] <=> carboxyacetyl-[acyl-carrier protein] + a dodecanoyl-[acp] | intracellular | 2.3.1.179, 2.3.1.180, 2.3.1.41, 2.3.1.85, 2.3.1.86 | A2cp1_2930 | -
MNXR55308_i: Dodecanoyl-[acyl-carrier protein]:malonyl-CoA C-acyltransferase(decarboxylating, oxoacyl- and enoyl-reducing) | H(+) + NADH(2-) + trans-Dodec-2-enoyl-[acp] <=> a dodecanoyl-[acp] + NAD(+) | intracellular | 1.3.1.9, 2.3.1.86 | A2cp1_3632 | -
MNXR55309_i: Dodecanoyl-[acyl-carrier protein]: malonyl-CoA C-acyltransferase(decarboxylating, oxoacyl- and enoyl-reducing and thioester-hydrolysing) | H(+) + trans-Dodec-2-enoyl-[acp] + NADPH <=> NADP(+) + a dodecanoyl-[acp] | intracellular | 1.3.1.10, 2.3.1.85 | A2cp1_3632 | -
MNXR36855_i: Dodecanoyl-[acyl-carrier-protein] hydrolase | H2O + a dodecanoyl-[acp] <=> H(+) + laurate + holo-[acyl-carrier protein] | intracellular | 3.1.2.14, 3.1.2.21 | - | -
MNXR36128_i: Decanoyl-[acyl-carrier protein]:malonyl-[acyl-carrier-protein] C-acyltransferase (decarboxylating) | CO(2) + 3-Oxododecanoyl-[acp] + holo-[acyl-carrier protein] <=> decanoyl-[acyl-carrier protein] + carboxyacetyl-[acyl-carrier protein] | intracellular | 2.3.1.179, 2.3.1.180, 2.3.1.41, 2.3.1.85, 2.3.1.86 | A2cp1_2930 | -
MNXR1825_i: Decanoyl-[acyl-carrier protein]:malonyl-CoA C-acyltransferase(decarboxylating, oxoacyl- and enoyl-reducing) | H(+) + NADH(2-) + trans-Dec-2-enoyl-[acp] <=> decanoyl-[acyl-carrier protein] + NAD(+) | intracellular | 1.3.1.9, 2.3.1.86 | A2cp1_3632 | -
MNXR1826_i: Decanoyl-[acyl-carrier protein]:malonyl-CoA C-acyltransferase(decarboxylating, oxoacyl- and enoyl-reducing and thioester-hydrolysing) | H(+) + trans-Dec-2-enoyl-[acp] + NADPH <=> decanoyl-[acyl-carrier protein] + NADP(+) | intracellular | 1.3.1.10, 2.3.1.85 | A2cp1_3632 | -
MNXR1848_i: Octanoyl-[acyl-carrier protein]:malonyl-CoA C-acyltransferase(decarboxylating, oxoacyl- and enoyl-reducing and thioester-hydrolysing) | H(+) + trans-Oct-2-enoyl-[acp] + NADPH <=> NADP(+) + octanoyl-[acyl-carrier protein] | intracellular | 1.3.1.10, 2.3.1.85 | A2cp1_3632 | -
MNXR1846_i: Hexanoyl-[acyl-carrier protein]:oxoacyl- and enoyl-reducing and thioester-hydrolysing) | H(+) + trans-Hex-2-enoyl-[acp] + NADPH <=> Hexanoyl-[acp] + NADP(+) | intracellular | 1.3.1.10, 2.3.1.85 | A2cp1_3632 | -
MNXR36126_i: hexanoyl-[acyl-carrier protein]:malonyl-[acyl-carrier-protein] C-acyltransferase (decarboxylating) | CO(2) + 3-Oxooctanoyl-[acp] + holo-[acyl-carrier protein] <=> carboxyacetyl-[acyl-carrier protein] + Hexanoyl-[acp] | intracellular | 2.3.1.179, 2.3.1.180, 2.3.1.41, 2.3.1.85, 2.3.1.86 | A2cp1_2930 | -
MNXR1845_i: Hexanoyl-[acyl-carrier protein]:malonyl-CoA C-acyltransferase(decarboxylating, oxoacyl- and enoyl-reducing) | H(+) + NADH(2-) + trans-Hex-2-enoyl-[acp] <=> Hexanoyl-[acp] + NAD(+) | intracellular | 1.3.1.9, 2.3.1.86 | A2cp1_3632 | -
MNXR1831_i: Tetradecanoyl-[acyl-carrier protein]:malonyl-CoA C-acyltransferase(decarboxylating, oxoacyl- and enoyl-reducing) | H(+) + NADH(2-) + trans-Tetradec-2-enoyl-[acp] <=> myristoyl-[acyl-carrier protein] + NAD(+) | intracellular | 1.3.1.9, 2.3.1.86 | A2cp1_3632 | -
MNXR1847_i: Octanoyl-[acyl-carrier protein]:malonyl-CoA C-acyltransferase(decarboxylating, oxoacyl- and enoyl-reducing) | H(+) + NADH(2-) + trans-Oct-2-enoyl-[acp] <=> NAD(+) + octanoyl-[acyl-carrier protein] | intracellular | 1.3.1.9, 2.3.1.86 | A2cp1_3632 | -
MNXR1843_i: Butyryl-[acyl-carrier protein]:malonyl-CoA C-acyltransferase(decarboxylating, oxoacyl- and enoyl-reducing) | H(+) + NADH(2-) + But-2-enoyl-[acyl-carrier protein] <=> Butyryl-[acp] + NAD(+) | intracellular | 1.3.1.9, 2.3.1.86 | A2cp1_3632 | -
MNXR36125_i: butyryl-[acyl-carrier protein]:malonyl-[acyl-carrier-protein] C-acyltransferase (decarboxylating) | CO(2) + 3-Oxohexanoyl-[acp] + holo-[acyl-carrier protein] <=> carboxyacetyl-[acyl-carrier protein] + Butyryl-[acp] | intracellular | 2.3.1.179, 2.3.1.180, 2.3.1.41, 2.3.1.85, 2.3.1.86 | A2cp1_2930 | -
MNXR1844_i: Butyryl-[acyl-carrier protein]:malonyl-CoA C-acyltransferase(decarboxylating, oxoacyl- and enoyl-reducing and thioester-hydrolysing) | H(+) + But-2-enoyl-[acyl-carrier protein] + NADPH <=> Butyryl-[acp] + NADP(+) | intracellular | 1.3.1.10 | A2cp1_3632 | -
MNXR36127_i: Octanoyl-[acyl-carrier protein]:malonyl-[acyl-carrier-protein] C-acyltransferase (decarboxylating) | CO(2) + 3-Oxodecanoyl-[acp] + holo-[acyl-carrier protein] <=> carboxyacetyl-[acyl-carrier protein] + octanoyl-[acyl-carrier protein] | intracellular | 2.3.1.179, 2.3.1.180, 2.3.1.41, 2.3.1.85, 2.3.1.86 | A2cp1_2930 | -
MNXR35619_i: Malonyl-CoA:[acyl-carrier-protein] S-malonyltransferase | CoA + carboxyacetyl-[acyl-carrier protein] <=> malonyl-CoA(5-) + holo-[acyl-carrier protein] | intracellular | 2.3.1.0, 2.3.1.39, 2.3.1.85, 2.3.1.86 | A2cp1_2933 | -
MNXR358_i: Acetyl-CoA:carbon-dioxide ligase (ADP-forming) | H(+) + malonyl-CoA(5-) + ADP + phosphate <=> acetyl-CoA(4-) + ATP + bicarbonate | intracellular | 6.4.1.2 | A2cp1_0683 or A2cp1_0684 or A2cp1_2441 or A2cp1_2699 | -
MNXR2003_i: Palmitate:CoA ligase (AMP-forming) | diphosphate(3-) + AMP + palmitoyl-CoA <=> palmitate + CoA + ATP | intracellular | 6.2.1.12, 6.2.1.3 | A2cp1_0981 or A2cp1_1326 or A2cp1_1600 or A2cp1_1619 | -